GCF_000203855.3_ASM20385v3_genomic (zimmmermann-kogadeeva-group/GEMsembler): 6-gingerol analog biosynthesis (engineered)
Organism: an organism or community that the file does not name
33 reactions.

reaction | equation | compartment | EC | gene rule | PMID
Butanoate:CoA ligase (AMP-forming) | ATP + CoA + Butyrate => PPi + H+ + AMP + Butyryl-CoA | cytosol | 6.2.1.3 | - | -
Palmitate:CoA ligase (AMP-forming) | ATP + CoA + Palmitate => PPi + H+ + AMP + Palmitoyl-CoA | cytosol | 6.2.1.3 | - | -
FACOAL140(ISO) | ATP + CoA + fa1 => PPi + AMP + fa1coa | cytosol | 6.2.1.3 | - | -
FACOAL150(anteiso) | ATP + CoA + fa4 => PPi + AMP + fa4coa | cytosol | 6.2.1.3 | - | -
FACOAL150(ISO) | ATP + CoA + fa3 => PPi + AMP + fa3coa | cytosol | 6.2.1.3 | - | -
FACOAL160(ISO) | ATP + CoA + fa6 => PPi + AMP + fa6coa | cytosol | 6.2.1.3 | - | -
FACOAL170(anteiso) | ATP + CoA + fa12 => PPi + AMP + fa12coa | cytosol | 6.2.1.3 | - | -
FACOAL170(ISO) | ATP + CoA + fa11 => PPi + AMP + fa11coa | cytosol | 6.2.1.3 | - | -
acyl-coenzyme A ligase | ATP + CoA + Myristic acid => PPi + H+ + AMP + Myristoyl-CoA | cytosol | 6.2.1.3 | - | -
fatty-acid-CoA ligase (decanoate transport via vectoral Co-A coupling) | ATP [cytosol] + CoA [cytosol] + H+ [extracellular space] + Decanoate [extracellular space] => PPi [cytosol] + 2 H+ [cytosol] + AMP [cytosol] + Decanoyl-CoA [cytosol] | several | 6.2.1.3 | - | -
fatty-acid-CoA ligase (dodecanoate transport via vectoral Co-A coupling) | ATP [cytosol] + CoA [cytosol] + H+ [extracellular space] + ddca [extracellular space] => PPi [cytosol] + 2 H+ [cytosol] + AMP [cytosol] + Lauroyl-CoA [cytosol] | several | 6.2.1.3 | - | -
fatty-acid-CoA ligase (tetradecanoate transport via vectoral Co-A coupling) | ATP [cytosol] + CoA [cytosol] + H+ [extracellular space] + Myristic acid [extracellular space] => PPi [cytosol] + 2 H+ [cytosol] + AMP [cytosol] + Myristoyl-CoA [cytosol] | several | 6.2.1.3 | - | -
fatty-acid-CoA ligase (tetradecenoate transport via vectoral Co-A coupling) | ATP [cytosol] + CoA [cytosol] + H+ [extracellular space] + tetradecenoate [extracellular space] => PPi [cytosol] + H+ [cytosol] + AMP [cytosol] + Tetradecenoyl-CoA [cytosol] | several | 6.2.1.3 | - | -
fatty-acid-CoA ligase (hexadecanoate transport via vectoral Co-A coupling) | ATP [cytosol] + CoA [cytosol] + H+ [extracellular space] + Palmitate [extracellular space] => PPi [cytosol] + 2 H+ [cytosol] + AMP [cytosol] + Palmitoyl-CoA [cytosol] | several | 6.2.1.3 | - | -
fatty-acid-CoA ligase (hexadecenoate transport via vectoral Co-A coupling) | ATP [cytosol] + CoA [cytosol] + H+ [extracellular space] + hexadecenoate [extracellular space] => PPi [cytosol] + H+ [cytosol] + AMP [cytosol] + Hexadecenoyl-CoA [cytosol] | several | 6.2.1.3 | - | -
fatty-acid-CoA ligase (octadecanoate transport via vectoral Co-A coupling) | ATP [cytosol] + CoA [cytosol] + H+ [extracellular space] + ocdca [extracellular space] => PPi [cytosol] + 2 H+ [cytosol] + AMP [cytosol] + strcoa [cytosol] | several | 6.2.1.3 | - | -
fatty-acid-CoA ligase (octadecenoate transport via vectoral Co-A coupling) | ATP [cytosol] + CoA [cytosol] + H+ [extracellular space] + octadecenoate [extracellular space] => PPi [cytosol] + H+ [cytosol] + AMP [cytosol] + Octadecenoyl-CoA [cytosol] | several | 6.2.1.3 | - | -
fatty-acid-CoA ligase (hexanoate transport via vectoral Co-A coupling) | ATP [cytosol] + CoA [cytosol] + H+ [extracellular space] + Hexanoate [extracellular space] => PPi [cytosol] + 2 H+ [cytosol] + AMP [cytosol] + Hexanoyl-CoA [cytosol] | several | 6.2.1.3 | - | -
fatty-acid-CoA ligase (octanoate transport via vectoral Co-A coupling) | ATP [cytosol] + CoA [cytosol] + H+ [extracellular space] + octanoate [extracellular space] => PPi [cytosol] + 2 H+ [cytosol] + AMP [cytosol] + Octanoyl-CoA [cytosol] | several | 6.2.1.3 | - | -
octanoyl-CoA ligase | ATP + CoA + octanoate => PPi + H+ + AMP + Octanoyl-CoA | cytosol | 6.2.1.3 | - | -
fatty-acid--CoA ligase (octadecynoate) | ATP + CoA + octadecynoate => PPi + AMP + Octadecynoyl-CoA | cytosol | 6.2.1.3 | - | -
acyl-coenzyme A ligase | ATP + CoA + ocdca => PPi + H+ + AMP + strcoa | cytosol | 6.2.1.3 | - | -
acyl-coenzyme A ligase | ATP + CoA + ddca => PPi + H+ + AMP + Lauroyl-CoA | cytosol | 6.2.1.3 | - | -
fatty-acid--CoA ligase (decanoate), peroxisomal | ATP + CoA + Decanoate => PPi + H+ + AMP + Decanoyl-CoA | cytosol | 6.2.1.3 | - | -
fatty-acid--CoA ligase (Iso-C16:1) | ATP + CoA + Fatty acid (Iso-C16:1) <=> PPi + H+ + AMP + Iso-C16:1 CoA | cytosol | 6.2.1.3 | - | -
fatty-acid--CoA ligase (anteiso-C17:1) | ATP + CoA + Fatty acid (Anteiso-C17:1) <=> PPi + H+ + AMP + Anteiso-C17:1 CoA | cytosol | 6.2.1.3 | - | -
fatty-acid--CoA ligase (Iso-C17:1) | ATP + CoA + Fatty acid (Iso-C17:1) <=> PPi + H+ + AMP + Iso-C17:1 CoA | cytosol | 6.2.1.3 | - | -
fatty-acid--CoA ligase (Iso-C14:0) | ATP + CoA + fa1 => PPi + AMP + Iso-C14:0 CoA | cytosol | 6.2.1.3 | - | -
fatty-acid--CoA ligase (anteiso-C15:0) | ATP + CoA + fa4 => PPi + AMP + Anteiso-C15:0 CoA | cytosol | 6.2.1.3 | - | -
fatty-acid--CoA ligase (Iso-C15:0) | ATP + CoA + fa3 => PPi + AMP + Iso-C15:0 CoA | cytosol | 6.2.1.3 | - | -
fatty-acid--CoA ligase (Iso-C16:0) | ATP + CoA + fa6 => PPi + AMP + Iso-C16:0 CoA | cytosol | 6.2.1.3 | - | -
fatty-acid--CoA ligase (Iso-C17:0) | ATP + CoA + fa11 => PPi + AMP + Iso-C17:0 CoA | cytosol | 6.2.1.3 | - | -
acyl coa transferase (c18:1(c9)) | ATP + CoA + Oleate => PPi + H+ + AMP + cis-octadec-9-enoyl-coa | cytosol | 6.2.1.3 | - | -